Metabolic pathways - Acinetobacter equi (part 7 of 7)
KEGG pathway aei01100
Organism: Acinetobacter equi (Prokaryotes > Bacteria > other Gammaproteobacteria > Acinetobacter)
Derived from the reference map by orthology, which does not show that the pathway is active here.
Only part of this genome's gene assignments is listed here.

Further reactions:
- L-2,4-Diaminobutanoate <=> 1,3-Diaminopropane. L-2,4-Diaminobutanoate <=> 1,3-Diaminopropane + CO2 (R07650, EC 4.1.1.86). Catalysed by L-2,4-diaminobutyrate decarboxylase: AOY20_08445.
- Reduced FMN <=> FMN. Reduced FMN + NADP+ <=> FMN + NADPH + H+ (R05706, EC 1.5.1.38). Catalysed by FMN reductase: AOY20_04900.
- S-(Hydroxymethyl)glutathione <=> S-Formylglutathione. S-(Hydroxymethyl)glutathione + NAD+ <=> S-Formylglutathione + NADH + H+ (R06983, EC 1.1.1.284). Catalysed by S-(hydroxymethyl)glutathione dehydrogenase / alcohol dehydrogenase: AOY20_11715, AOY20_12730.
- S-Formylglutathione <=> Formate. S-Formylglutathione + H2O <=> Formate + Glutathione (R00527, EC 3.1.2.12). Catalysed by S-formylglutathione hydrolase: AOY20_01115.
- Molybdoenzyme molybdenum cofactor <=> Guanylyl molybdenum cofactor. Molybdoenzyme molybdenum cofactor + GTP <=> Guanylyl molybdenum cofactor + Diphosphate (R11581, EC 2.7.7.77). Catalysed by molybdenum cofactor guanylyltransferase: AOY20_09400.
- Ureidoacrylate <=> Aminoacrylate. Ureidoacrylate + H2O <=> Aminoacrylate + Carbamate (R09980, EC 3.5.1.110). Catalysed by ureidoacrylate peracid hydrolase: AOY20_13220.
- 5-Oxoproline <=> L-Glutamate. ATP + 5-Oxoproline + 2 H2O <=> ADP + Orthophosphate + L-Glutamate (R00251, EC 3.5.2.9). Catalysed by 5-oxoprolinase (ATP-hydrolysing) subunit A: AOY20_13270.
- Propanoate <=> Propanoyl-CoA. ATP + Propanoate + CoA <=> ADP + Orthophosphate + Propanoyl-CoA (R00920, EC 6.2.1.13). Catalysed by acetate---CoA ligase (ADP-forming): AOY20_11485.
- Propanoate <=> Propanoyl-CoA. ATP + Propanoate + CoA <=> AMP + Diphosphate + Propanoyl-CoA (R00925, EC 6.2.1.1). Catalysed by acetyl-CoA synthetase: AOY20_04855.
- Propanoate <=> Propanoyl phosphate. ATP + Propanoate <=> ADP + Propanoyl phosphate (R01353, EC 2.7.2.1). Catalysed by acetate kinase: AOY20_01690.
- myo-Inositol 4-phosphate <=> myo-Inositol. myo-Inositol 4-phosphate + H2O <=> myo-Inositol + Orthophosphate (R01186, EC 3.1.3.25). Catalysed by myo-inositol-1(or 4)-monophosphatase: AOY20_02475.
- 3,4-Dihydroxymandelaldehyde <=> 3,4-Dihydroxyphenylethyleneglycol. 3,4-Dihydroxyphenylethyleneglycol + NAD+ <=> 3,4-Dihydroxymandelaldehyde + NADH + H+ (R04880, EC 1.1.1.1). Catalysed by alcohol dehydrogenase: AOY20_00775; S-(hydroxymethyl)glutathione dehydrogenase / alcohol dehydrogenase: AOY20_11715, AOY20_12730.
- L-Glutamate 5-semialdehyde <=> L-Glutamate. L-Glutamate 5-semialdehyde + NAD+ + H2O <=> L-Glutamate + NADH + H+ (R00245, EC 1.2.1.88). Catalysed by RHH-type transcriptional regulator, proline utilization regulon repressor / proline dehydrogenase / delta 1-pyrroline-5-carboxylate dehydrogenase: putA.
- 3'-Phosphoadenylyl sulfate <=> Adenylyl sulfate. 3'-Phosphoadenylyl sulfate + H2O <=> Adenylyl sulfate + Orthophosphate (R00508, EC 3.1.3.7). Catalysed by 3'(2'), 5'-bisphosphate nucleotidase: AOY20_10365.
- sn-Glycerol 3-phosphate <=> Glycerone phosphate. sn-Glycerol 3-phosphate + NAD+ <=> Glycerone phosphate + NADH + H+ (R00842, EC 1.1.1.94). Catalysed by glycerol-3-phosphate dehydrogenase (NAD(P)+): AOY20_12965.
- sn-Glycerol 3-phosphate <=> Glycerone phosphate. sn-Glycerol 3-phosphate + NADP+ <=> Glycerone phosphate + NADPH + H+ (R00844, EC 1.1.1.94). Catalysed by glycerol-3-phosphate dehydrogenase (NAD(P)+): AOY20_12965.
- sn-Glycerol 3-phosphate <=> Glycerol. ATP + Glycerol <=> ADP + sn-Glycerol 3-phosphate (R00847, EC 2.7.1.30). Catalysed by glycerol kinase: glpK (AOY20_07120).
- 1-Organyl-2-lyso-sn-glycero-3-phosphocholine <=> 1-Radyl-2-acyl-sn-glycero-3-phosphocholine. 1-Radyl-2-acyl-sn-glycero-3-phosphocholine + H2O <=> 1-Organyl-2-lyso-sn-glycero-3-phosphocholine + Carboxylate (R07387, EC 3.1.1.4). Catalysed by phospholipase A1/A2: AOY20_11165, AOY20_11585.
- 1,2-Diacyl-sn-glycerol <=> Phosphatidate. ATP + 1,2-Diacyl-sn-glycerol <=> ADP + Phosphatidate (R02240, EC 2.7.1.107). Catalysed by diacylglycerol kinase (ATP): AOY20_14070.
- 1-Aminocyclopropane-1-carboxylate <=> 2-Oxobutanoate. 1-Aminocyclopropane-1-carboxylate + H2O <=> 2-Oxobutanoate + Ammonia (R00997, EC 3.5.99.7). Catalysed by 1-aminocyclopropane-1-carboxylate deaminase: AOY20_00280.
- CDP-diacylglycerol <=> Phosphatidylglycerophosphate. CDP-diacylglycerol + sn-Glycerol 3-phosphate <=> CMP + Phosphatidylglycerophosphate (R01801, EC 2.7.8.5). Catalysed by CDP-diacylglycerol---glycerol-3-phosphate 3-phosphatidyltransferase: AOY20_02630.
- Phosphatidylglycerophosphate <=> Phosphatidylglycerol. Phosphatidylglycerophosphate + H2O <=> Phosphatidylglycerol + Orthophosphate (R02029, EC 3.1.3.27). Catalysed by phosphatidylglycerophosphatase A: AOY20_03655.
- D-Glucose 6-phosphate <=> D-Fructose 6-phosphate (R00771, EC 5.3.1.9). Catalysed by glucose-6-phosphate isomerase: AOY20_03680.
- Cys-Gly <=> Glycine + L-Cysteine. Cys-Gly + H2O <=> L-Cysteine + Glycine (R00899, EC 3.4.11.1, 3.4.11.2). Catalysed by leucyl aminopeptidase: AOY20_03025; aminopeptidase N: AOY20_11040.
- Glutathione <=> R-S-Glutathione. RX + Glutathione <=> Halide + R-S-Glutathione (R03522, EC 2.5.1.18). Catalysed by glutathione S-transferase: AOY20_04660, AOY20_12475, AOY20_13020.
- R-S-Cysteinylglycine <=> S-Substituted L-cysteine. R-S-Cysteinylglycine + H2O <=> S-Substituted L-cysteine + Glycine (R04951, EC 3.4.11.1, 3.4.11.2). Catalysed by leucyl aminopeptidase: AOY20_03025; aminopeptidase N: AOY20_11040.
- Glutathione disulfide <=> Glutathione. Hydrogen peroxide + 2 Glutathione <=> Glutathione disulfide + 2 H2O (R00274, EC 1.11.1.9). Catalysed by glutathione peroxidase: AOY20_03250, AOY20_12580.
- Nitroalkane <=> Nitrite. Ethylnitronate + Oxygen + Reduced FMN <=> Acetaldehyde + Nitrite + FMN + H2O (R00025, EC 1.13.12.16). Catalysed by nitronate monooxygenase: AOY20_10685.
- L-Asparagine <=> L-Aspartate. L-Asparagine + H2O <=> L-Aspartate + Ammonia (R00485, EC 3.5.1.1, 3.5.1.38). Catalysed by L-asparaginase: AOY20_05805; glutamin-(asparagin-)ase: AOY20_12600.
- Formamide <=> Ammonia. Formamide + H2O <=> Formate + Ammonia (R00524, EC 3.5.1.49). Catalysed by formamidase: AOY20_04550.
- ITP <=> IMP. ITP + H2O <=> IMP + Diphosphate (R00720, EC 3.6.1.66). Catalysed by XTP/dITP diphosphohydrolase: AOY20_01805; nucleoside triphosphate diphosphatase: AOY20_01455.
- ITP <=> IDP. ATP + IDP <=> ADP + ITP (R00722, EC 2.7.4.6). Catalysed by nucleoside-diphosphate kinase: AOY20_01505.
- Ethanol <=> Acetaldehyde. Ethanol + NADP+ <=> Acetaldehyde + NADPH + H+ (R00746, EC 1.1.1.2). Catalysed by alcohol dehydrogenase (NADP+): AOY20_11345.
- Ethanol <=> Acetaldehyde. Ethanol + NAD+ <=> Acetaldehyde + NADH + H+ (R00754, EC 1.1.1.1). Catalysed by alcohol dehydrogenase: AOY20_00775; S-(hydroxymethyl)glutathione dehydrogenase / alcohol dehydrogenase: AOY20_11715, AOY20_12730.
- ADP-ribose <=> D-Ribose 5-phosphate. ADP-ribose + H2O <=> AMP + D-Ribose 5-phosphate (R01054, EC 3.6.1.13, 3.6.1.-). Catalysed by ADP-ribose diphosphatase: AOY20_02920.
- Butanal <=> Butanoyl-CoA. Butanal + CoA + NAD+ <=> Butanoyl-CoA + NADH + H+ (R01172, EC 1.2.1.10, 1.2.1.87). Catalysed by acetaldehyde/propanal dehydrogenase: AOY20_01980.
- O-Acetyl-L-homoserine <=> L-Homocysteine. O-Acetyl-L-homoserine + Hydrogen sulfide <=> L-Homocysteine + Acetate (R01287, EC 2.5.1.49). Catalysed by O-acetylhomoserine (thiol)-lyase: AOY20_05155.
- Acyl-[acyl-carrier protein] <=> trans-2,3-Dehydroacyl-[acyl-carrier protein]. Acyl-[acyl-carrier protein] + NADP+ <=> trans-2,3-Dehydroacyl-[acyl-carrier protein] + NADPH + H+ (R01404, EC 1.3.1.10). Catalysed by enoyl-[acyl-carrier protein] reductase I: AOY20_01610.
- Cob(I)alamin <=> Cobamide coenzyme. ATP + Cob(I)alamin <=> Triphosphate + Cobamide coenzyme (R01492, EC 2.5.1.17). Catalysed by cob(I)alamin adenosyltransferase: AOY20_06605.
- Deoxycytidine <=> dCMP. dCMP + H2O <=> Deoxycytidine + Orthophosphate (R01664, EC 3.1.3.5). Catalysed by 5'/3'-nucleotidase: AOY20_08535.
- Pyridoxal <=> Pyridoxamine. Pyridoxamine + H2O + Oxygen <=> Pyridoxal + Ammonia + Hydrogen peroxide (R01710, EC 1.4.3.5). Catalysed by pyridoxamine 5'-phosphate oxidase: AOY20_04810.
- Pyridoxal <=> Pyridoxine. Pyridoxine + Oxygen <=> Pyridoxal + Hydrogen peroxide (R01711, EC 1.4.3.5). Catalysed by pyridoxamine 5'-phosphate oxidase: AOY20_04810.
- (R)-S-Lactoylglutathione <=> (R)-Lactate. (R)-S-Lactoylglutathione + H2O <=> Glutathione + (R)-Lactate (R01736, EC 3.1.2.6). Catalysed by hydroxyacylglutathione hydrolase: AOY20_02110, AOY20_12605.
- 2-Keto-D-gluconic acid <=> D-Gluconic acid. D-Gluconic acid + NADP+ <=> 2-Keto-D-gluconic acid + NADPH + H+ (R01739, EC 1.1.1.215). Catalysed by glyoxylate/hydroxypyruvate/2-ketogluconate reductase: AOY20_12920.
- O-Acetyl-L-homoserine <=> L-Homoserine. Acetyl-CoA + L-Homoserine <=> CoA + O-Acetyl-L-homoserine (R01776, EC 2.3.1.31). Catalysed by homoserine O-acetyltransferase/O-succinyltransferase: AOY20_01785, AOY20_03915.
- O-Acetyl-L-homoserine <=> L-Homocysteine. O-Acetyl-L-homoserine + Thiosulfate + Thioredoxin + H+ <=> L-Homocysteine + Sulfite + Thioredoxin disulfide + Acetate (R02026). Catalysed by O-acetylhomoserine (thiol)-lyase: AOY20_05155.
- Arachidonate <=> Phosphatidylcholine. Phosphatidylcholine + H2O <=> 1-Acyl-sn-glycero-3-phosphocholine + Arachidonate (R01317, EC 3.1.1.4). Catalysed by phospholipase A1/A2: AOY20_11165, AOY20_11585.
- Nicotinamide-beta-riboside <=> Nicotinamide D-ribonucleotide. Nicotinamide D-ribonucleotide + H2O <=> Nicotinamide-beta-riboside + Orthophosphate (R02323, EC 3.1.3.5). Catalysed by 5'/3'-nucleotidase: AOY20_08535.
- Nicotinamide D-ribonucleotide <=> NAD+. NAD+ + H2O <=> AMP + Nicotinamide D-ribonucleotide (R00103, EC 3.6.1.22, 3.6.1.9). Catalysed by NAD+ diphosphatase: AOY20_09625; nucleoside triphosphate diphosphatase: AOY20_01455.
- 2,4-Diketo-3-deoxy-L-fuconate <=> (S)-Lactate. 2,4-Diketo-3-deoxy-L-fuconate + H2O <=> (S)-Lactate + Pyruvate (R10691, EC 3.7.1.26). Catalysed by 2,4-didehydro-3-deoxy-L-rhamnonate hydrolase: AOY20_06865.
- Deoxyuridine <=> dUMP. dUMP + H2O <=> Deoxyuridine + Orthophosphate (R02102, EC 3.1.3.5). Catalysed by 5'/3'-nucleotidase: AOY20_08535.
- (R)-S-Lactoylglutathione <=> Methylglyoxal. (R)-S-Lactoylglutathione <=> Glutathione + Methylglyoxal (R02530, EC 4.4.1.5). Catalysed by lactoylglutathione lyase: AOY20_08570.
- beta-D-Fructose 6-phosphate <=> alpha-D-Glucose 6-phosphate. alpha-D-Glucose 6-phosphate <=> beta-D-Fructose 6-phosphate (R02740, EC 5.3.1.9). Catalysed by glucose-6-phosphate isomerase: AOY20_03680.
- 3-Oxoacyl-[acyl-carrier protein] <=> (3R)-3-Hydroxyacyl-[acyl-carrier protein]. (3R)-3-Hydroxyacyl-[acyl-carrier protein] + NADP+ <=> 3-Oxoacyl-[acyl-carrier protein] + NADPH + H+ (R02767, EC 1.1.1.100). Catalysed by 3-oxoacyl-[acyl-carrier protein] reductase: fabG, AOY20_07665, AOY20_08245, AOY20_09650, AOY20_13295.
- (3R)-3-Hydroxyacyl-[acyl-carrier protein] <=> trans-2,3-Dehydroacyl-[acyl-carrier protein]. (3R)-3-Hydroxyacyl-[acyl-carrier protein] <=> trans-2,3-Dehydroacyl-[acyl-carrier protein] + H2O (R10208, EC 4.2.1.59). Catalysed by 3-hydroxyacyl-[acyl-carrier-protein] dehydratase: AOY20_12160.
- UDP-N-acetylmuramoyl-L-alanine <=> UDP-N-acetylmuramoyl-L-alanyl-D-glutamate. ATP + UDP-N-acetylmuramoyl-L-alanine + D-Glutamate <=> ADP + Orthophosphate + UDP-N-acetylmuramoyl-L-alanyl-D-glutamate (R02783, EC 6.3.2.9). Catalysed by UDP-N-acetylmuramoylalanine--D-glutamate ligase: murD (AOY20_02945).
- UDP-N-acetylmuramoyl-L-alanyl-gamma-D-glutamyl-L-lysine <=> UDPMurNAc(oyl-L-Ala-D-gamma-Glu-L-Lys-D-Ala-D-Ala). ATP + UDP-N-acetylmuramoyl-L-alanyl-gamma-D-glutamyl-L-lysine + D-Alanyl-D-alanine <=> ADP + Orthophosphate + UDPMurNAc(oyl-L-Ala-D-gamma-Glu-L-Lys-D-Ala-D-Ala) (R04573, EC 6.3.2.10). Catalysed by UDP-N-acetylmuramoyl-tripeptide--D-alanyl-D-alanine ligase: AOY20_05220.
- UDPMurNAc(oyl-L-Ala-D-gamma-Glu-L-Lys-D-Ala-D-Ala) <=> MurAc(oyl-L-Ala-D-gamma-Glu-L-Lys-D-Ala-D-Ala)-diphospho-undecaprenol. UDPMurNAc(oyl-L-Ala-D-gamma-Glu-L-Lys-D-Ala-D-Ala) + di-trans,poly-cis-Undecaprenyl phosphate <=> UMP + MurAc(oyl-L-Ala-D-gamma-Glu-L-Lys-D-Ala-D-Ala)-diphospho-undecaprenol (R05629, EC 2.7.8.13). Catalysed by phospho-N-acetylmuramoyl-pentapeptide-transferase: AOY20_05225.
- MurAc(oyl-L-Ala-D-gamma-Glu-L-Lys-D-Ala-D-Ala)-diphospho-undecaprenol <=> Undecaprenyl-diphospho-N-acetylmuramoyl-(N-acetylglucosamine)-L-alanyl-gamma-D-glutamyl-L-lysyl-D-alanyl-D-alanine. MurAc(oyl-L-Ala-D-gamma-Glu-L-Lys-D-Ala-D-Ala)-diphospho-undecaprenol + UDP-N-acetyl-alpha-D-glucosamine <=> Undecaprenyl-diphospho-N-acetylmuramoyl-(N-acetylglucosamine)-L-alanyl-gamma-D-glutamyl-L-lysyl-D-alanyl-D-alanine + UDP (R05662, EC 2.4.1.227). Catalysed by UDP-N-acetylglucosamine--N-acetylmuramyl-(pentapeptide) pyrophosphoryl-undecaprenol N-acetylglucosamine transferase: murG.
- XTP <=> Xanthosine 5'-phosphate. XTP + H2O <=> Xanthosine 5'-phosphate + Diphosphate (R02720, EC 3.6.1.66). Catalysed by XTP/dITP diphosphohydrolase: AOY20_01805.
- Pantetheine <=> Pantetheine 4'-phosphate. ATP + Pantetheine <=> ADP + Pantetheine 4'-phosphate (R02971, EC 2.7.1.33). Catalysed by type III pantothenate kinase: AOY20_00685.
- UDP-N-acetylmuramoyl-L-alanine <=> UDP-N-acetylmuramate. ATP + UDP-N-acetylmuramate + L-Alanine <=> ADP + Orthophosphate + UDP-N-acetylmuramoyl-L-alanine (R03193, EC 6.3.2.8). Catalysed by UDP-N-acetylmuramate--alanine ligase: murC (AOY20_04740).
- 2-Carboxy-2,5-dihydro-5-oxofuran-2-acetate <=> 3-Carboxy-cis,cis-muconate (R03307, EC 5.5.1.2). Catalysed by 3-carboxy-cis,cis-muconate cycloisomerase: AOY20_07200.
- 3-Carboxy-cis,cis-muconate <=> 3,4-Dihydroxybenzoate. 3,4-Dihydroxybenzoate + Oxygen <=> 3-Carboxy-cis,cis-muconate (R01631, EC 1.13.11.3). Catalysed by protocatechuate 3,4-dioxygenase, alpha subunit: AOY20_07220; protocatechuate 3,4-dioxygenase, beta subunit: AOY20_07215.
- 3-(2,3-Dihydroxyphenyl)propanoate <=> 2-Hydroxy-6-oxonona-2,4-diene-1,9-dioate. 3-(2,3-Dihydroxyphenyl)propanoate + Oxygen <=> 2-Hydroxy-6-oxonona-2,4-diene-1,9-dioate (R04376, EC 1.13.11.16). Catalysed by 2,3-dihydroxyphenylpropionate 1,2-dioxygenase: AOY20_01930.
- 2-Carboxy-2,5-dihydro-5-oxofuran-2-acetate <=> 2-Oxo-2,3-dihydrofuran-5-acetate. 2-Carboxy-2,5-dihydro-5-oxofuran-2-acetate <=> 2-Oxo-2,3-dihydrofuran-5-acetate + CO2 (R03470, EC 4.1.1.44). Catalysed by 4-carboxymuconolactone decarboxylase: AOY20_07210.
- 3'-AMP <=> Adenosine. 3'-AMP + H2O <=> Adenosine + Orthophosphate (R01562, EC 3.1.3.6). Catalysed by 5'/3'-nucleotidase: AOY20_08535.
- 3'-UMP <=> Uridine. 3'-UMP + H2O <=> Uridine + Orthophosphate (R01877, EC 3.1.3.6). Catalysed by 5'/3'-nucleotidase: AOY20_08535.
- Carbamate <=> Carbamoyl phosphate. ATP + Carbamate <=> ADP + Carbamoyl phosphate (R01395, EC 6.3.5.5). Catalysed by carbamoyl-phosphate synthase large subunit: carB; carbamoyl-phosphate synthase small subunit: AOY20_00240.
- Linoleate <=> Phosphatidylcholine. Phosphatidylcholine + H2O <=> 1-Acyl-sn-glycero-3-phosphocholine + Linoleate (R07064, EC 3.1.1.4). Catalysed by phospholipase A1/A2: AOY20_11165, AOY20_11585.
- Glutaminyl-tRNA <=> L-Glutamine. ATP + L-Glutamine + tRNA(Gln) <=> AMP + Diphosphate + Glutaminyl-tRNA (R03652, EC 6.1.1.18). Catalysed by glutaminyl-tRNA synthetase: AOY20_11825.
- 2-Dehydro-3-deoxy-L-fuconate <=> L-Fuconate. L-Fuconate <=> 2-Dehydro-3-deoxy-L-fuconate + H2O (R03688, EC 4.2.1.68). Catalysed by L-fuconate dehydratase: AOY20_06870.
- Phylloquinone <=> Phylloquinol. Phylloquinone + NADH + H+ <=> Phylloquinol + NAD+ (R03816, EC 1.6.5.2). Catalysed by NAD(P)H dehydrogenase (quinone): AOY20_05965, AOY20_07560.
- Glutaminyl-tRNA <=> L-Glutamyl-tRNA(Gln). Glutaminyl-tRNA + L-Glutamate + Orthophosphate + ADP <=> L-Glutamyl-tRNA(Gln) + L-Glutamine + ATP + H2O (R03905, EC 6.3.5.7). Catalysed by aspartyl-tRNA(Asn)/glutamyl-tRNA(Gln) amidotransferase subunit A: AOY20_00485; aspartyl-tRNA(Asn)/glutamyl-tRNA(Gln) amidotransferase subunit B: gatB (AOY20_00490); aspartyl-tRNA(Asn)/glutamyl-tRNA(Gln) amidotransferase subunit C: AOY20_00480.
- 3'-CMP <=> Cytidine. 3'-CMP + H2O <=> Cytidine + Orthophosphate (R02370, EC 3.1.3.6). Catalysed by 5'/3'-nucleotidase: AOY20_08535.
- 3-Hydroxyisovaleryl-CoA <=> 3-Methylcrotonyl-CoA. 3-Hydroxyisovaleryl-CoA <=> 3-Methylcrotonyl-CoA + H2O (R04137, EC 4.2.1.17). Catalysed by enoyl-CoA hydratase: AOY20_13465; 3-hydroxyacyl-CoA dehydrogenase / enoyl-CoA hydratase / 3-hydroxybutyryl-CoA epimerase / enoyl-CoA isomerase: fadB.
- (2S,3S)-3-Hydroxy-2-methylbutanoyl-CoA <=> 2-Methylacetoacetyl-CoA. (2S,3S)-3-Hydroxy-2-methylbutanoyl-CoA + NAD+ <=> 2-Methylacetoacetyl-CoA + NADH + H+ (R04203, EC 1.1.1.35). Catalysed by 3-hydroxyacyl-CoA dehydrogenase / enoyl-CoA hydratase / 3-hydroxybutyryl-CoA epimerase / enoyl-CoA isomerase: fadB.
- (2S,3S)-3-Hydroxy-2-methylbutanoyl-CoA <=> 2-Methylbut-2-enoyl-CoA. (2S,3S)-3-Hydroxy-2-methylbutanoyl-CoA <=> 2-Methylbut-2-enoyl-CoA + H2O (R04204, EC 4.2.1.17). Catalysed by enoyl-CoA hydratase: AOY20_13465; 3-hydroxyacyl-CoA dehydrogenase / enoyl-CoA hydratase / 3-hydroxybutyryl-CoA epimerase / enoyl-CoA isomerase: fadB.
- 2-Methylbut-2-enoyl-CoA <=> (S)-2-Methylbutanoyl-CoA. (S)-2-Methylbutanoyl-CoA + Acceptor <=> 2-Methylbut-2-enoyl-CoA + Reduced acceptor (R03172, EC 1.3.8.7). Catalysed by acyl-CoA dehydrogenase: AOY20_13425.
- 3-(3-Hydroxyphenyl)propanoic acid <=> 3-(2,3-Dihydroxyphenyl)propanoate. 3-(3-Hydroxyphenyl)propanoic acid + Oxygen + NADH + H+ <=> 3-(2,3-Dihydroxyphenyl)propanoate + H2O + NAD+ (R06786, EC 1.14.13.127). Catalysed by 3-(3-hydroxy-phenyl)propionate hydroxylase: mhpA.
- Phenylpropanoate <=> cis-3-(Carboxy-ethyl)-3,5-cyclo-hexadiene-1,2-diol. Phenylpropanoate + Oxygen + NADH + H+ <=> cis-3-(Carboxy-ethyl)-3,5-cyclo-hexadiene-1,2-diol + NAD+ (R06782, EC 1.14.12.19). Catalysed by 3-phenylpropionate/trans-cinnamate dioxygenase ferredoxin reductase component: AOY20_01925; 3-phenylpropionate/trans-cinnamate dioxygenase subunit alpha: AOY20_01950; 3-phenylpropionate/trans-cinnamate dioxygenase subunit beta: AOY20_01945; 3-phenylpropionate/trans-cinnamate dioxygenase ferredoxin component: AOY20_01940.
- cis-3-(Carboxy-ethyl)-3,5-cyclo-hexadiene-1,2-diol <=> 3-(2,3-Dihydroxyphenyl)propanoate. cis-3-(Carboxy-ethyl)-3,5-cyclo-hexadiene-1,2-diol + NAD+ <=> 3-(2,3-Dihydroxyphenyl)propanoate + NADH + H+ (R06784, EC 1.3.1.87). Catalysed by 2,3-dihydroxy-2,3-dihydrophenylpropionate dehydrogenase: AOY20_01935.
- L-Selenocystathionine <=> Selenohomocysteine. L-Selenocystathionine + H2O <=> Selenohomocysteine + Ammonia + Pyruvate (R04941, EC 4.4.1.13). Catalysed by cysteine-S-conjugate beta-lyase: AOY20_02370.
- Selenohomocysteine <=> L-Selenomethionine. Selenohomocysteine + 5-Methyltetrahydropteroyltri-L-glutamate <=> L-Selenomethionine + Tetrahydropteroyltri-L-glutamate (R09365, EC 2.1.1.13, 2.1.1.14). Catalysed by 5-methyltetrahydrofolate--homocysteine methyltransferase: AOY20_14075; 5-methyltetrahydropteroyltriglutamate--homocysteine methyltransferase: AOY20_11510.
- L-Selenomethionine <=> Selenomethionyl-tRNA(Met). ATP + L-Selenomethionine + tRNA(Met) <=> AMP + Diphosphate + Selenomethionyl-tRNA(Met) (R04773, EC 6.1.1.10). Catalysed by methionyl-tRNA synthetase: metG (AOY20_07700).
- Guanosine 3'-phosphate <=> Guanosine. Guanosine 3'-phosphate + H2O <=> Guanosine + Orthophosphate (R02148, EC 3.1.3.6). Catalysed by 5'/3'-nucleotidase: AOY20_08535.
- trans-3-Chloroallyl aldehyde <=> trans-3-Chloro-2-propene-1-ol. trans-3-Chloro-2-propene-1-ol + NAD+ <=> trans-3-Chloroallyl aldehyde + NADH + H+ (R05233, EC 1.1.1.1). Catalysed by alcohol dehydrogenase: AOY20_00775; S-(hydroxymethyl)glutathione dehydrogenase / alcohol dehydrogenase: AOY20_11715, AOY20_12730.
- cis-3-Chloroallyl aldehyde <=> cis-3-Chloro-2-propene-1-ol. cis-3-Chloro-2-propene-1-ol + NAD+ <=> cis-3-Chloroallyl aldehyde + NADH + H+ (R05234, EC 1.1.1.1). Catalysed by alcohol dehydrogenase: AOY20_00775; S-(hydroxymethyl)glutathione dehydrogenase / alcohol dehydrogenase: AOY20_11715, AOY20_12730.
- Adipyl-CoA <=> 5-Carboxy-2-pentenoyl-CoA. Adipyl-CoA + FAD <=> 5-Carboxy-2-pentenoyl-CoA + FADH2 (R06943, EC 1.3.99.-). Catalysed by acyl-CoA dehydrogenase: AOY20_11420, AOY20_13470.
- 4-Chlorophenol <=> 4-Chlorocatechol. 4-Chlorophenol + Oxygen + NADPH + H+ <=> 4-Chlorocatechol + NADP+ + H2O (R05441, EC 1.14.13.20). Catalysed by 2,4-dichlorophenol 6-monooxygenase: AOY20_13805.
- 1-(1-Alkenyl)-sn-glycero-3-phosphoethanolamine <=> O-1-Alk-1-enyl-2-acyl-sn-glycero-3-phosphoethanolamine. O-1-Alk-1-enyl-2-acyl-sn-glycero-3-phosphoethanolamine + H2O <=> 1-(1-Alkenyl)-sn-glycero-3-phosphoethanolamine + Carboxylate (R07379, EC 3.1.1.4). Catalysed by phospholipase A1/A2: AOY20_11165, AOY20_11585.
- 2-Fluorobenzoate <=> 2-Fluorocyclohexadiene-cis,cis-1,2-diol-1-carboxylate. 2-Fluorobenzoate + NADH + H+ + Oxygen <=> 2-Fluorocyclohexadiene-cis,cis-1,2-diol-1-carboxylate + NAD+ (R08100, EC 1.14.12.10). Catalysed by benzoate/toluate 1,2-dioxygenase subunit alpha: AOY20_11300; benzoate/toluate 1,2-dioxygenase subunit beta: AOY20_11295; benzoate/toluate 1,2-dioxygenase reductase component: AOY20_11290.
- 3-Fluorobenzoate <=> 5-Fluorocyclohexadiene-cis,cis-1,2-diol-1-carboxylate. 3-Fluorobenzoate + NADH + H+ + Oxygen <=> 5-Fluorocyclohexadiene-cis,cis-1,2-diol-1-carboxylate + NAD+ (R08109, EC 1.14.12.10). Catalysed by benzoate/toluate 1,2-dioxygenase subunit alpha: AOY20_11300; benzoate/toluate 1,2-dioxygenase subunit beta: AOY20_11295; benzoate/toluate 1,2-dioxygenase reductase component: AOY20_11290.
- 5-Fluorocyclohexadiene-cis,cis-1,2-diol-1-carboxylate <=> 4-Fluorocatechol. 5-Fluorocyclohexadiene-cis,cis-1,2-diol-1-carboxylate + NAD+ <=> 4-Fluorocatechol + NADH + CO2 + H+ (R08112, EC 1.3.1.25). Catalysed by dihydroxycyclohexadiene carboxylate dehydrogenase: AOY20_11285.
- 4-Fluorocatechol <=> 3-Fluoro-cis,cis-muconate. 4-Fluorocatechol + Oxygen <=> 3-Fluoro-cis,cis-muconate (R08115, EC 1.13.11.1). Catalysed by catechol 1,2-dioxygenase: AOY20_11305.
- 3-Fluoro-cis,cis-muconate <=> 4-Fluoromuconolactone (R08116, EC 5.5.1.1). Catalysed by muconate cycloisomerase: AOY20_11315.
- 4-Fluorobenzoate <=> 4-Fluorocyclohexadiene-cis,cis-1,2-diol-1-carboxylate. 4-Fluorobenzoate + NADH + H+ + Oxygen <=> 4-Fluorocyclohexadiene-cis,cis-1,2-diol-1-carboxylate + NAD+ (R08110, EC 1.14.12.10). Catalysed by benzoate/toluate 1,2-dioxygenase subunit alpha: AOY20_11300; benzoate/toluate 1,2-dioxygenase subunit beta: AOY20_11295; benzoate/toluate 1,2-dioxygenase reductase component: AOY20_11290.
- 4-Fluorocyclohexadiene-cis,cis-1,2-diol-1-carboxylate <=> 4-Fluorocatechol. 4-Fluorocyclohexadiene-cis,cis-1,2-diol-1-carboxylate + NAD+ <=> 4-Fluorocatechol + NADH + CO2 + H+ (R08113, EC 1.3.1.25). Catalysed by dihydroxycyclohexadiene carboxylate dehydrogenase: AOY20_11285.
- 2-Dehydro-3-deoxy-L-fuconate <=> 2,4-Diketo-3-deoxy-L-fuconate. 2-Dehydro-3-deoxy-L-fuconate + NAD+ <=> 2,4-Diketo-3-deoxy-L-fuconate + NADH + H+ (R10690, EC 1.1.1.434). Catalysed by 2-dehydro-3-deoxy-L-fuconate 4-dehydrogenase: AOY20_06860, AOY20_11565.
- Propan-2-ol <=> Acetone. Propan-2-ol + NAD+ <=> Acetone + NADH + H+ (R10703, EC 1.1.1.-). Catalysed by alcohol dehydrogenase: AOY20_04050.
- (S)-2-Aminobutanoate <=> 2-Oxobutanoate. (S)-2-Aminobutanoate + 2-Oxoglutarate <=> 2-Oxobutanoate + L-Glutamate (R10991, EC 2.6.1.42). Catalysed by branched-chain amino acid aminotransferase: AOY20_06445.
- (S)-2-Aminobutanoate <=> gamma-L-Glutamyl-L-2-aminobutyrate. ATP + L-Glutamate + (S)-2-Aminobutanoate <=> ADP + Orthophosphate + gamma-L-Glutamyl-L-2-aminobutyrate (R10993, EC 6.3.2.2). Catalysed by glutamate---cysteine ligase: AOY20_04520.
- gamma-L-Glutamyl-L-2-aminobutyrate <=> Ophthalmate. ATP + gamma-L-Glutamyl-L-2-aminobutyrate + Glycine <=> ADP + Orthophosphate + Ophthalmate (R10994, EC 6.3.2.3). Catalysed by glutathione synthase: AOY20_04730.
- H. pylori KDO2-lipid IVA <=> Stearoyl-KDO2-lipid IVA. Octadecanoyl-[acyl-carrier protein] + H. pylori KDO2-lipid IVA <=> Stearoyl-KDO2-lipid IVA + Acyl-carrier protein (R12193, EC 2.3.1.-). Catalysed by Kdo2-lipid IVA lauroyltransferase/acyltransferase: AOY20_05835, AOY20_06495, AOY20_09275, AOY20_13950.
- Acyl-[acyl-carrier protein] + Malonyl-[acyl-carrier protein] <=> 3-Oxoacyl-[acyl-carrier protein] + CO2 + Acyl-carrier protein (R02768, EC 2.3.1.179, 2.3.1.41). Catalysed by 3-oxoacyl-[acyl-carrier-protein] synthase I: AOY20_06370, AOY20_06915; 3-oxoacyl-[acyl-carrier-protein] synthase II: AOY20_06385.

Other genes on the map:
- AOY20_06595: acyl-CoA desaturase [K00507; EC 1.14.19.1]
- AOY20_12360: metal-transporting ATPase [K01535; EC 7.1.2.1]
- AOY20_03310: ATP synthase subunit C [K02110]
- AOY20_03295: ATP F0F1 synthase subunit alpha [K02111; EC 7.1.2.2, 7.2.2.1]
- AOY20_03285: ATP synthase F0F1 subunit beta [K02112; EC 7.1.2.2, 7.2.2.1]
- AOY20_03280: ATP synthase F0F1 subunit epsilon [K02114]
- AOY20_03290: ATP F0F1 synthase subunit gamma [K02115]
- AOY20_05210: peptide ABC transporter permease [K03587; EC 3.4.16.4]
- AOY20_00045: monofunctional biosynthetic peptidoglycan transglycosylase [K03814; EC 2.4.99.28]
- AOY20_14275: monofunctional biosynthetic peptidoglycan transglycosylase [K03814; EC 2.4.99.28]
- AOY20_07280: Rieske (2Fe-2S) protein [K03862; EC 1.14.13.82]
- AOY20_07275: Vanillate O-demethylase oxidoreductase [K03863]
- AOY20_10125: penicillin-binding protein 1B [K05365; EC 2.4.99.28, 3.4.16.4]
- AOY20_05235: penicillin-binding protein [K05366; EC 2.4.99.28, 3.4.16.4]
- AOY20_08320: penicillin-binding protein [K05515; EC 3.4.16.4]
- AOY20_08525: D-alanyl-D-alanine carboxypeptidase [K07258; EC 3.4.16.4]
- AOY20_08790: D-alanyl-D-alanine carboxypeptidase [K07258; EC 3.4.16.4]

Modules complete in this genome:
- Valine/isoleucine biosynthesis, pyruvate => valine / 2-oxobutanoate => isoleucine (M00019)
- Serine biosynthesis, glycerate-3P => serine (M00020)
- Cysteine biosynthesis, serine => cysteine (M00021)
- Shikimate pathway, phosphoenolpyruvate + erythrose-4P => chorismate (M00022)
- Tryptophan biosynthesis, chorismate => tryptophan (M00023)
- Histidine biosynthesis, PRPP => histidine (M00026)
- Ornithine biosynthesis, glutamate => ornithine (M00028)
- De novo purine biosynthesis, PRPP + glutamine => IMP (M00048)
- Adenine ribonucleotide biosynthesis, IMP => ADP,ATP (M00049)
- Guanine ribonucleotide biosynthesis, IMP => GDP,GTP (M00050)
- Pyrimidine ribonucleotide biosynthesis, UMP => UDP/UTP,CDP/CTP (M00052)
- Deoxyribonucleotide biosynthesis, ADP/GDP/CDP/UDP => dATP/dGTP/dCTP/dUTP (M00053)
- beta-Oxidation, acyl-CoA synthesis (M00086)
- CMP-KDO biosynthesis, ribulose-5P => CMP-KDO (M00063)
- Histidine degradation, histidine => N-formiminoglutamate => glutamate (M00045)
- NADH:quinone oxidoreductase, prokaryotes (M00144)
- Succinate dehydrogenase, prokaryotes (M00149)
- Citrate cycle, first carbon oxidation, oxaloacetate => 2-oxoglutarate (M00010)
- Citrate cycle, second carbon oxidation, 2-oxoglutarate => oxaloacetate (M00011)
- Glyoxylate cycle (M00012)
- Gluconeogenesis, oxaloacetate => fructose-6P (M00003)
- PRPP biosynthesis, ribose-5P => PRPP (M00005)
- Glutathione biosynthesis, glutamate => glutathione (M00118)
- Pentose phosphate pathway, non-oxidative phase, fructose-6P => ribose-5P (M00007)
- Citrate cycle (TCA cycle, Krebs cycle) (M00009)
- Proline biosynthesis, glutamate => proline (M00015)
- Lysine biosynthesis, succinyl-DAP pathway, aspartate => lysine (M00016)
- Threonine biosynthesis, aspartate => homoserine => threonine (M00018)
- Coenzyme A biosynthesis, pantothenate => CoA (M00120)
- Heme biosynthesis, plants and bacteria, glutamate => heme (M00121)
- Biotin biosynthesis, pimeloyl-ACP/CoA => biotin (M00123)
- Benzoate degradation, benzoate => catechol / methylbenzoate => methylcatechol (M00551)
- Catechol ortho-cleavage, catechol => 3-oxoadipate (M00568)
- Isoleucine biosynthesis, threonine => 2-oxobutanoate => isoleucine (M00570)
- Pimeloyl-ACP biosynthesis, BioC-BioH pathway, malonyl-ACP => pimeloyl-ACP (M00572)
- F-type ATPase, prokaryotes and chloroplasts (M00157)
- Phosphate acetyltransferase-acetate kinase pathway, acetyl-CoA => acetate (M00579)
- Leucine biosynthesis, 2-oxoisovalerate => 2-oxoisocaproate (M00432)
- Fatty acid biosynthesis, elongation (M00083)
- CAM (Crassulacean acid metabolism), dark (M00168)
- Pyruvate oxidation, pyruvate => acetyl-CoA (M00307)
- beta-Oxidation (M00087)
- Phosphatidylethanolamine (PE) biosynthesis, PA => PS => PE (M00093)
- Arginine biosynthesis, ornithine => arginine (M00844)
- Siroheme biosynthesis, glutamyl-tRNA => siroheme (M00846)
- Arginine succinyltransferase pathway, arginine => glutamate (M00879)
- Lipoic acid biosynthesis, plants and bacteria, octanoyl-ACP => dihydrolipoyl-E2/H (M00881)
- Molybdenum cofactor biosynthesis, GTP => molybdenum cofactor (M00880)
- Pyrimidine deoxyribonucleotide biosynthesis, UDP => dTTP (M00938)
- Proline degradation, proline => glutamate (M00970)
- UDP-GlcNAc biosynthesis, prokaryotes, Fru-6P => UDP-GlcNAc (M00909)
- Thiamine salvage pathway, HMP/HET => TMP (M00899)
- UDP-MurNAc biosynthesis, Fru-6P => UDP-MurNAc (M00995)
- UDP-GalNAcA biosynthesis, UDP-GlcNAc => UDP-GalNAcA (M01036)
- PreQ1 biosynthesis, GTP => 7-Aminomethyl-7-deazaguanine (M00988)
- UDP-ManNAcA biosynthesis, UDP-GlcNAc => UDP-ManNAcA (M01014)
- UDP-MurNAc biosynthesis, anhMurNAc => UDP-MurNAc (M00996)
- Methylcitrate cycle (M00982)

Related pathways:
- Glycolysis / Gluconeogenesis; Citrate cycle (TCA cycle); Pentose phosphate pathway; Pentose and glucuronate interconversions; Fructose and mannose metabolism; Galactose metabolism; Fatty acid biosynthesis; Fatty acid degradation; Ubiquinone and other terpenoid-quinone biosynthesis; Oxidative phosphorylation; Arginine biosynthesis; Purine metabolism; Pyrimidine metabolism; Alanine, aspartate and glutamate metabolism; Glycine, serine and threonine metabolism; Monobactam biosynthesis; Cysteine and methionine metabolism; Valine, leucine and isoleucine degradation; Valine, leucine and isoleucine biosynthesis; Lysine biosynthesis; Lysine degradation; Arginine and proline metabolism; Carbapenem biosynthesis; Histidine metabolism; Tyrosine metabolism; Phenylalanine metabolism; Chlorocyclohexane and chlorobenzene degradation; Benzoate degradation; Fluorobenzoate degradation; Tryptophan metabolism; Phenylalanine, tyrosine and tryptophan biosynthesis; Novobiocin biosynthesis; beta-Alanine metabolism; Taurine and hypotaurine metabolism; Selenocompound metabolism; Cyanoamino acid metabolism; D-Amino acid metabolism; Glutathione metabolism; Starch and sucrose metabolism; Amino sugar and nucleotide sugar metabolism; Streptomycin biosynthesis; Lipopolysaccharide biosynthesis; O-Antigen nucleotide sugar biosynthesis; Exopolysaccharide biosynthesis; Peptidoglycan biosynthesis; Teichoic acid biosynthesis; Glycerolipid metabolism; Inositol phosphate metabolism; Glycerophospholipid metabolism; Ether lipid metabolism; alpha-Linolenic acid metabolism; Pyruvate metabolism; Dioxin degradation; Xylene degradation; Toluene degradation; Chloroalkane and chloroalkene degradation; Naphthalene degradation; Aminobenzoate degradation; Glyoxylate and dicarboxylate metabolism; Nitrotoluene degradation; Propanoate metabolism; Styrene degradation; Butanoate metabolism; C5-Branched dibasic acid metabolism; One carbon pool by folate; Methane metabolism; Carbon fixation by Calvin cycle; Other carbon fixation pathways; Thiamine metabolism; Riboflavin metabolism; Vitamin B6 metabolism; Nicotinate and nicotinamide metabolism; Pantothenate and CoA biosynthesis; Biotin metabolism; Lipoic acid metabolism; Folate biosynthesis; Porphyrin metabolism; Terpenoid backbone biosynthesis; Pinene, camphor and geraniol degradation; Nitrogen metabolism; Sulfur metabolism; Caprolactam degradation; Biosynthesis of various alkaloids; Biosynthesis of various plant secondary metabolites; Biosynthesis of unsaturated fatty acids
